A KEGG organism pathway
Organism: Arthrobacter alpinus R3.8 (Prokaryotes > Bacteria > Actinomycetota > Arthrobacter)
Genes are placed on KEGG's reference pathway by orthology. The organism may not use every step.

[Reaction sequence 1]
Step 1: beta-D-Glucose 6-phosphate => D-Glucono-1,5-lactone 6-phosphate. beta-D-Glucose 6-phosphate + NADP+ <=> D-Glucono-1,5-lactone 6-phosphate + NADPH + H+ (R02736, EC 1.1.1.363, 1.1.1.49). Catalysed by glucose-6-phosphate 1-dehydrogenase: AOC05_09315, AOC05_06605. Alternatively: beta-D-Glucose 6-phosphate + NAD+ <=> D-Glucono-1,5-lactone 6-phosphate + NADH + H+ (R10907, EC 1.1.1.363). Catalysed by glucose-6-phosphate 1-dehydrogenase: AOC05_09315, AOC05_06605.
Step 2: D-Glucono-1,5-lactone 6-phosphate => 6-Phospho-D-gluconate. D-Glucono-1,5-lactone 6-phosphate + H2O <=> 6-Phospho-D-gluconate (R02035, EC 3.1.1.31). Catalysed by 6-phosphogluconolactonase: AOC05_06595.
Step 3: 6-Phospho-D-gluconate => D-Ribulose 5-phosphate. 6-Phospho-D-gluconate + NADP+ <=> D-Ribulose 5-phosphate + CO2 + NADPH + H+ (R01528, EC 1.1.1.44). Catalysed by 6-phosphogluconate dehydrogenase: AOC05_09125, AOC05_15405. Alternatively: 6-Phospho-D-gluconate + NAD+ <=> D-Ribulose 5-phosphate + CO2 + NADH + H+ (R10221, EC 1.1.1.343). Catalysed by 6-phosphogluconate dehydrogenase: AOC05_09125, AOC05_15405.
Step 4: D-Ribulose 5-phosphate <=> D-Xylulose 5-phosphate (R01529, EC 5.1.3.1). Catalysed by ribulose-phosphate 3-epimerase: AOC05_05490.
Step 5: From the product of step 3: D-Ribulose 5-phosphate <=> D-Ribose 5-phosphate. D-Ribose 5-phosphate <=> D-Ribulose 5-phosphate (R01056, EC 5.3.1.6). Catalysed by ribose 5-phosphate isomerase B: AOC05_08095.
Step 6: D-Ribose 5-phosphate + D-Xylulose 5-phosphate <=> Sedoheptulose 7-phosphate + D-Glyceraldehyde 3-phosphate. Sedoheptulose 7-phosphate + D-Glyceraldehyde 3-phosphate <=> D-Ribose 5-phosphate + D-Xylulose 5-phosphate (R01641, EC 2.2.1.1). Catalysed by transketolase: AOC05_06620, AOC05_00665.
Step 7: Sedoheptulose 7-phosphate + D-Glyceraldehyde 3-phosphate <=> D-Erythrose 4-phosphate + D-Fructose 6-phosphate (R08575, EC 2.2.1.2). Catalysed by transaldolase: AOC05_06615.
Step 8: D-Erythrose 4-phosphate + D-Xylulose 5-phosphate <=> D-Fructose 6-phosphate + D-Glyceraldehyde 3-phosphate. D-Fructose 6-phosphate + D-Glyceraldehyde 3-phosphate <=> D-Erythrose 4-phosphate + D-Xylulose 5-phosphate (R01067, EC 2.2.1.1). Catalysed by transketolase: AOC05_06620, AOC05_00665.
Step 9: D-Fructose 6-phosphate <=> alpha-D-Glucose 6-phosphate. alpha-D-Glucose 6-phosphate <=> D-Fructose 6-phosphate (R13199, EC 5.3.1.9). Catalysed by glucose-6-phosphate isomerase: AOC05_06610.
Step 10: alpha-D-Glucose 6-phosphate <=> beta-D-Glucose 6-phosphate (R02739, EC 5.3.1.9). Catalysed by glucose-6-phosphate isomerase: AOC05_06610.

[Reaction sequence 2 (genes listed for only part of it)]
Step 1: D-Ribulose 5-phosphate + Formaldehyde <=> D-arabino-Hex-3-ulose 6-phosphate. Reaction R05338. No gene is listed for this step.
Step 2: D-arabino-Hex-3-ulose 6-phosphate <=> D-Fructose 6-phosphate. Reaction R05339. No gene is listed for this step.
Step 3: D-Fructose 6-phosphate => D-Fructose 1,6-bisphosphate. ATP + D-Fructose 6-phosphate <=> ADP + D-Fructose 1,6-bisphosphate (R00756, EC 2.7.1.11). Catalysed by 6-phosphofructokinase 2: AOC05_05820; ATP-dependent phosphofructokinase / diphosphate-dependent phosphofructokinase: AOC05_12945.
Step 4: D-Fructose 1,6-bisphosphate <=> D-Glyceraldehyde 3-phosphate. D-Fructose 1,6-bisphosphate <=> Glycerone phosphate + D-Glyceraldehyde 3-phosphate (R01068, EC 4.1.2.13). Catalysed by fructose-bisphosphate aldolase, class I: AOC05_08180; fructose-bisphosphate aldolase, class II: AOC05_03305, AOC05_16840.

[Further reactions]
* 2-Dehydro-3-deoxy-6-phospho-D-gluconate <=> D-Glyceraldehyde 3-phosphate + Pyruvate (R05605, EC 4.1.2.14). Catalysed by 2-dehydro-3-deoxyphosphogluconate aldolase / (4S)-4-hydroxy-2-oxoglutarate aldolase: AOC05_16800.
* D-Ribose 5-phosphate <=> 5-Phospho-alpha-D-ribose 1-diphosphate. ATP + D-Ribose 5-phosphate <=> AMP + 5-Phospho-alpha-D-ribose 1-diphosphate (R01049, EC 2.7.6.1). Catalysed by ribose-phosphate pyrophosphokinase: AOC05_02720.
* 2-Dehydro-3-deoxy-D-gluconate => 2-Dehydro-3-deoxy-6-phospho-D-gluconate. ATP + 2-Dehydro-3-deoxy-D-gluconate <=> ADP + 2-Dehydro-3-deoxy-6-phospho-D-gluconate (R01541, EC 2.7.1.45). Catalysed by 2-dehydro-3-deoxygluconokinase: AOC05_16805.
* D-Xylulose 5-phosphate => D-Glyceraldehyde 3-phosphate. D-Xylulose 5-phosphate + Orthophosphate <=> Acetyl phosphate + D-Glyceraldehyde 3-phosphate + H2O (R01621, EC 4.1.2.9). Catalysed by xylulose-5-phosphate/fructose-6-phosphate phosphoketolase: AOC05_08185, AOC05_06005.
* D-Fructose 6-phosphate <=> D-Fructose 1,6-bisphosphate. Diphosphate + D-Fructose 6-phosphate <=> Orthophosphate + D-Fructose 1,6-bisphosphate (R00764, EC 2.7.1.90). Catalysed by ATP-dependent phosphofructokinase / diphosphate-dependent phosphofructokinase: AOC05_12945.
* D-Fructose 1,6-bisphosphate => D-Fructose 6-phosphate. D-Fructose 1,6-bisphosphate + H2O <=> D-Fructose 6-phosphate + Orthophosphate (R00762, EC 3.1.3.11). Catalysed by fructose-1,6-bisphosphatase II: AOC05_02555.
* alpha-D-Glucose 6-phosphate <=> beta-D-Fructose 6-phosphate (R02740, EC 5.3.1.9). Catalysed by glucose-6-phosphate isomerase: AOC05_06610.
* D-Gluconic acid => 6-Phospho-D-gluconate. ATP + D-Gluconic acid <=> ADP + 6-Phospho-D-gluconate (R01737, EC 2.7.1.12). Catalysed by gluconokinase: AOC05_10380, AOC05_10385.
* D-Ribose <=> D-Ribose 5-phosphate. ATP + D-Ribose <=> ADP + D-Ribose 5-phosphate (R01051, EC 2.7.1.15). Catalysed by ribokinase: AOC05_16320, AOC05_00850.
* alpha-D-Ribose 1-phosphate <=> D-Ribose 5-phosphate (R01057, EC 5.4.2.2). Catalysed by phosphoglucomutase: AOC05_16180.
* 2-Deoxy-D-ribose 5-phosphate <=> D-Glyceraldehyde 3-phosphate. 2-Deoxy-D-ribose 5-phosphate <=> D-Glyceraldehyde 3-phosphate + Acetaldehyde (R01066, EC 4.1.2.4). Catalysed by deoxyribose-phosphate aldolase: AOC05_02975, AOC05_00660, AOC05_00830.
* Deoxyribose <=> 2-Deoxy-D-ribose 5-phosphate. 2-Deoxy-D-ribose 5-phosphate + ADP <=> Deoxyribose + ATP (R02750, EC 2.7.1.15). Catalysed by ribokinase: AOC05_16320, AOC05_00850.

The pathway described above: Pentose phosphate pathway - Arthrobacter alpinus R3.8
KEGG pathway aaq00030
Class: Metabolism > Carbohydrate metabolism

[Modules complete in this genome]
* Pentose phosphate pathway (Pentose phosphate cycle) (M00004)
* PRPP biosynthesis, ribose-5P => PRPP (M00005)
* Pentose phosphate pathway, oxidative phase, glucose-6P => ribulose-5P (M00006)
* Pentose phosphate pathway, non-oxidative phase, fructose-6P => ribose-5P (M00007)
